Fructose and mannose metabolism in Shuttleworthella satelles DSM 14600
Subsystem of 626523.3 (emmamglass/ProbioticsAndWomensHealth), a genome-scale metabolic model of Shuttleworthella satelles DSM 14600. It holds 15 reactions and 24 genes.
The model file names no subsystems; reactions are grouped by the subsystem or pathway that their identifiers have in BiGG, VMH, KEGG or MetaCyc, so a group may be only a fragment of its pathway.
Gene identifiers with a prefix, such as med:MELS_0877, appear to be sequence matches in KEGG and can belong to other species.

- D-Mannitol + Protein N-pros-phosphohistidine ⇌ 1-O-phosphonato-D-mannitol + Protein histidine in the cytosol. Protein-N(pai)-phosphohistidine:sugar N(pai)-phosphotransferase (EC 2.7.1.69), encoded by med:MELS_0877 or dat:HRM2_08670 or med:MELS_0876.
- D-Fructose + Protein N-pros-phosphohistidine ⇌ D-fructose-1-phosphate + Protein histidine in the cytosol. Protein-N(pai)-phosphohistidine:sugar N(pai)-phosphotransferase (EC 2.7.1.69), encoded by coo:CCU_13520.
- ATP + D-fructose-1-phosphate ⇌ ADP + H+ + D-fructose-1,6-bisphosphate in the cytosol. Fructose-1-Phosphate Kinase (EC 2.7.1.56), encoded by ere:EUBREC_0018.
- D-fructose-1-phosphate ⇌ D-Glyceraldehyde + Glycerone-phosphate in the cytosol. D-Fructose 1-phosphate D-glyceraldehyde-3-phosphate-lyase (EC 4.1.2.13), encoded by pcat:Pcatena_02040 or coo:CCU_19130.
- L-Fuculose1-phosphate ⇌ Glycerone-phosphate + L-Lactaldehyde in the cytosol. L-Fuculose-1-Phosphate Lactaldehyde-Lyase (EC 4.1.2.17), encoded by rpne:NCTC8284_00979 or rob:CK5_18230.
- L-Rhamnulose 1-phosphate ⇌ Glycerone-phosphate + L-Lactaldehyde in the cytosol. L-Rhamnulose-1-phosphate lactaldehyde-lyase (EC 4.1.2.19), encoded by ruk:A4V00_10885.
- Sorbitol + NAD ⇌ NADH + H+ + D-Fructose in the cytosol. D-Glucitol:NAD+ 2-oxidoreductase (EC 1.1.1.124, 1.1.1.138, 1.1.1.14), encoded by bprl:CL2_27810 or rto:RTO_09070.
- ATP + D-Fructose ⇌ ADP + H+ + 6-O-phosphonato-beta-D-fructofuranose in the cytosol. ATP:D-fructose 6-phosphotransferase (EC 2.7.1.1, 2.7.1.4), encoded by cthm:CFE_0367 or rto:RTO_06830.
- PPi + 6-O-phosphonato-beta-D-fructofuranose ⇌ 1,6-di-O-phosphonato-beta-D-fructofuranose + Phosphate + H+ in the cytosol. Diphosphate:Beta-D-Fructose-6-Phosphate 1-Phosphotransferase (EC 2.7.1.90), encoded by blau:DQQ01_12010 or rho:RHOM_04745.
- D-Allose 6-phosphate ⇌ Allulose 6-phosphate in the cytosol. D-Allose-6-Phosphate Aldose-Ketose-Isomerase (EC 5.3.1.-), encoded by arf:AR1Y2_0323 or rix:RO1_39560.
- D-Mannose1-phosphate + GTP → PPi + GDP-mannose in the cytosol. Mannose-1-Phosphate Guanylyltransferase (EC 2.7.7.13), encoded by ful:C4N20_04100.
- alpha-L-Rhamnose ⇌ L-Rhamnulose in the cytosol. L-Rhamnose ketol-isomerase (EC 5.3.1.14), encoded by fpa:FPR_25520.
- L-Rhamnulose + ATP ⇌ L-Rhamnulose 1-phosphate + ADP + H+ in the cytosol. ATP:L-rhamnulose 1-phosphotransferase (EC 2.7.1.5), encoded by bpro:PMF13cell1_02018 or pxv:FXF36_10945.
- L-Fucose ⇌ L-Fuculose in the cytosol. L-Fucose Aldose-Ketose-Isomerase (EC 5.3.1.25, 5.3.1.3), encoded by cpf:CPF_1048.
- L-Sorbose 1P + NADPH + H+ ⇌ D-mannitol-1-phosphate + NADP in the cytosol. rxn02313 (EC 1.1.1.-), encoded by med:MELS_0875.